Transport in Methanococcus maripaludis S2
Subsystem of 2014_05_05_dde_model (marichards/methanococcus), a genome-scale metabolic model of Methanococcus maripaludis S2. It holds 54 reactions and 47 genes.
The model file names no subsystems; reactions are grouped by the subsystem or pathway that their identifiers have in BiGG, VMH, KEGG or MetaCyc, so a group may be only a fragment of its pathway.

1. Orthophosphate-ABC transport, EC 3.6.3.27, 3.A.1.7.-, 7.3.2.1
   H2O [cytosol] + ATP [cytosol] + Phosphate [extracellular space] → H [cytosol] + 2 Phosphate [cytosol] + ADP [cytosol]
   Genes: fig|267377.1.peg.1098 and (fig|267377.1.peg.345 or fig|267377.1.peg.1095) and fig|267377.1.peg.1097 and fig|267377.1.peg.1096

2. potassium transport out via proton antiport, EC 2.A.37.-.-
   H [extracellular space] + K [cytosol] ⇌ H [cytosol] + K [extracellular space]
   Genes: fig|267377.1.peg.1430 or fig|267377.1.peg.1599

3. Nitrate-ABC transport, EC 3.6.3.26, 7.3.2.e
   H2O [cytosol] + ATP [cytosol] + Nitrate [extracellular space] → H [cytosol] + Phosphate [cytosol] + ADP [cytosol] + Nitrate [cytosol]
   Genes: fig|267377.1.peg.1260

4. Na+:proline symport
   Na [extracellular space] + L-Proline [extracellular space] ⇌ Na [cytosol] + L-Proline [cytosol]
   Genes: (fig|267377.1.peg.1700 or fig|267377.1.peg.220) or fig|267377.1.peg.221

5. PIt8, EC 2.A.58.-.-
   Phosphate [extracellular space] + 3 Na [extracellular space] ⇌ Phosphate [cytosol] + 3 Na [cytosol]
   Genes: fig|267377.1.peg.666

6. Proton sodium antiport
   H [cytosol] + Na [extracellular space] ⇌ H [extracellular space] + Na [cytosol]
   Genes: fig|267377.1.peg.864 or (unknown gene and (fig|267377.1.peg.679 or fig|267377.1.peg.587 or fig|267377.1.peg.707)) or (fig|267377.1.peg.679 or fig|267377.1.peg.587 or fig|267377.1.peg.707)

7. L-Proline-ABC transport, EC 3.6.3.22
   H2O [cytosol] + ATP [cytosol] + L-Proline [extracellular space] → H [cytosol] + Phosphate [cytosol] + ADP [cytosol] + L-Proline [cytosol]
   Genes: fig|267377.1.peg.868 or fig|267377.1.peg.866

8. Taurine-ABC transport, EC 3.6.3.36, 3.A.1.17.-
   H2O [cytosol] + ATP [cytosol] + Taurine [extracellular space] → H [cytosol] + Phosphate [cytosol] + ADP [cytosol] + Taurine [cytosol]
   Genes: fig|267377.1.peg.1260

9. L-Glutamine-ABC transport, EC 3.6.3.21, 7.4.2.1
   H2O [cytosol] + ATP [cytosol] + L-Glutamine [extracellular space] → H [cytosol] + Phosphate [cytosol] + ADP [cytosol] + L-Glutamine [cytosol]
   Genes: unknown gene and fig|267377.1.peg.1224 and unknown gene

10. Betaine-ABC transport, EC 3.A.1.12.-
   H2O [cytosol] + ATP [cytosol] + BET [extracellular space] → H [cytosol] + Phosphate [cytosol] + ADP [cytosol] + BET [cytosol]
   Genes: fig|267377.1.peg.868 or fig|267377.1.peg.866

11. Hypoxanthine ion-coupled transport
   H [extracellular space] + HYXN [extracellular space] ⇌ H [cytosol] + HYXN [cytosol]
   Genes: fig|267377.1.peg.689

12. iron (II) transport via ABC system
   H2O [cytosol] + ATP [cytosol] + Fe2 [extracellular space] → H [cytosol] + Phosphate [cytosol] + ADP [cytosol] + Fe2 [cytosol]
   Genes: fig|267377.1.peg.630

13. chlorideion transport out via diffusion
   Cl- [extracellular space] ⇌ Cl- [cytosol]
   Genes: unknown gene

14. formate transport in via proton symport
   H [extracellular space] + Formate [extracellular space] ⇌ H [cytosol] + Formate [cytosol]
   Genes: fig|267377.1.peg.1301

15. Formate_hydrogenlyase
   Formate [cytosol] + H [extracellular space] → CO2 [cytosol] + H2 [cytosol]
   Genes: MMP_RS06685

16. Eha
   Oxidizedferredoxin [cytosol] + 2 Na [extracellular space] + H2 [cytosol] → 2 H [cytosol] + Reducedferredoxin [cytosol] + 2 Na [cytosol]

17. H(2)-dependent methylenetetrahydromethanopterin dehydrogenase
   H2 [cytosol] + Reduced_coenzyme_F420 [cytosol] + 5_10-Methenyltetrahydromethanopterin [cytosol] ⇌ H [extracellular space] + Coenzyme_F420 [cytosol] + 5_10-Methylenetetrahydromethanopterin [cytosol]
   Genes: hmd

18. cytosine transport in via proton symport
   H [extracellular space] + Cytosine [extracellular space] ⇌ H [cytosol] + Cytosine [cytosol]
   Genes: unknown gene and fig|267377.1.peg.789

19. sulfate transport in via proton symport, EC 2.A.53.-.-
   H [extracellular space] + Sulfate [extracellular space] ⇌ H [cytosol] + Sulfate [cytosol]
   Genes: fig|267377.1.peg.529 or fig|267377.1.peg.663

20. Uracil ion-coupled transport, EC 2.A.40.-.-
   H [extracellular space] + Uracil [extracellular space] ⇌ H [cytosol] + Uracil [cytosol]
   Genes: fig|267377.1.peg.681

21. cobalt transport in/out via permease (no H+)
   Co2 [cytosol] ⇌ Co2 [extracellular space]
   Genes: fig|267377.1.peg.711 or fig|267377.1.peg.1108

22. Thiamin-ABC transport, EC 7.6.2.p
   H2O [cytosol] + ATP [cytosol] + Thiamin [extracellular space] → H [cytosol] + Phosphate [cytosol] + ADP [cytosol] + Thiamin [cytosol]
   Genes: unknown genes and (fig|267377.1.peg.110 or fig|267377.1.peg.1518)

23. Urea transport via facilitate diffusion
   Urea [extracellular space] ⇌ Urea [cytosol]
   Genes: unknown gene

24. Fe3+-ABC transport, EC 3.6.3.30, 7.2.2.e
   H2O [cytosol] + ATP [cytosol] + fe3 [extracellular space] → H [cytosol] + Phosphate [cytosol] + ADP [cytosol] + fe3 [cytosol]
   Genes: unknown gene

25. H2Ot5
   H2O [cytosol] → H2O [extracellular space]
   Genes: unknown gene

26. CO2 transport via diffusion
   CO2 [extracellular space] ⇌ CO2 [cytosol]
   Genes: unknown gene

27. O2 transport via diffusion
   O2 [extracellular space] ⇌ O2 [cytosol]
   Genes: unknown gene

28. zinc transport out via ABC system, EC 3.6.3.5, 7.2.2.j
   H [cytosol] + Phosphate [cytosol] + ADP [cytosol] + Zn2 [extracellular space] → H2O [cytosol] + ATP [cytosol] + Zn2 [cytosol]
   Genes: unknown gene

29. Fatty acid permease
   ddca [extracellular space] → ddca [cytosol]
   Genes: unknown gene

30. NMN permease
   Nicotinamide_ribonucleotide [extracellular space] → Nicotinamide_ribonucleotide [cytosol]
   Genes: unknown gene

31. FOLt
   H [extracellular space] + Folate [extracellular space] → H [cytosol] + Folate [cytosol]
   Genes: unknown gene

32. Copper transport via ABC system
   H2O [cytosol] + ATP [cytosol] + Cu2 [extracellular space] → H [cytosol] + Phosphate [cytosol] + ADP [cytosol] + Cu2 [cytosol]
   Genes: fig|267377.1.peg.1165

33. spermine irreversible uniport
   Spermine [extracellular space] → Spermine [cytosol]
   Genes: unknown gene

34. manganese transport in via proton symport, EC 2.A.55.-.-
   H [extracellular space] + Mn2 [extracellular space] → H [cytosol] + Mn2 [cytosol]
   Genes: unknown gene

35. calcium efflux  via ABC system, EC 3.6.3.-, 3.6.3.8, 7.2.2.h
   H [cytosol] + Phosphate [cytosol] + ADP [cytosol] + Ca2 [extracellular space] → H2O [cytosol] + ATP [cytosol] + Ca2 [cytosol]
   Genes: unknown gene

36. Dephospho-CoA transporter
   2 H [extracellular space] + Dephospho-CoA [extracellular space] → 2 H [cytosol] + Dephospho-CoA [cytosol]
   Genes: unknown gene

37. Octadecenoate (n-C18:1) transport in via uniport
   octadecenoate [extracellular space] → octadecenoate [cytosol]
   Genes: unknown gene

38. Menaquinone transport
   Menaquinone_7 [extracellular space] → Menaquinone_7 [cytosol]
   Genes: unknown gene

39. Cobinamide transport via ABC system, EC 7.6.2.g
   H2O [cytosol] + ATP [cytosol] + Cobinamide [extracellular space] → H [cytosol] + Phosphate [cytosol] + ADP [cytosol] + Cobinamide [cytosol]
   Genes: unknown gene

40. Octadecanoate transport via proton symport
   H [extracellular space] + Octadecanoate (n-C18:0) [extracellular space] → H [cytosol] + Octadecanoate (n-C18:0) [cytosol]
   Genes: unknown gene

41. oxidized glutathione irreversible uniport
   Oxidized_glutathione [extracellular space] → Oxidized_glutathione [cytosol]
   Genes: unknown gene

42. Tetradecanoate transport via proton symport
   H [extracellular space] + Myristic_acid [extracellular space] → H [cytosol] + Myristic_acid [cytosol]
   Genes: unknown gene

43. Ammonia transport via diffusion
   NH3 [extracellular space] → NH3 [cytosol]
   Genes: fig|267377.1.peg.68 and fig|267377.1.peg.65

44. ATP_synthase
   Phosphate [cytosol] + ADP [cytosol] + 4 H [extracellular space] → 3 H [cytosol] + H2O [cytosol] + ATP [cytosol]

45. Glutamate_biosynthesis_III
   NADPH [cytosol] + NH3 [cytosol] + 2-Oxoglutarate [cytosol] + H [extracellular space] → H2O [cytosol] + NADP [cytosol] + L-Glutamate [cytosol]
   Genes: MMP_RS00460 or MMP_RS00465 or MMP_RS00470 or MMP_RS02630

46. Diaminopimelate_aminotransferase
   H2O [cytosol] + L-Glutamate [cytosol] + H [extracellular space] + tetrahydrodipicolinate [cytosol] → LL-2_6-Diaminopimelate [cytosol] + 2-oxoglutarate [cytosol]
   Genes: MMP_RS07845

47. Citrate_synthase
   CoA [cytosol] + H [extracellular space] + Citrate [cytosol] ⇌ Acetyl-CoA [cytosol] + H2O [cytosol] + Oxaloacetate [cytosol]

48. Citramalate_synthase
   Acetyl-CoA [cytosol] + H2O [cytosol] + Pyruvate [cytosol] → CoA [cytosol] + H [extracellular space] + Citramalate [cytosol]
   Genes: MMP_RS05265

49. Sulfolactate dehydrogenase
   NAD [cytosol] + (R)-sulfolactate [cytosol] → NADH [cytosol] + H [extracellular space] + 3-sulfopyruvate [cytosol]
   Genes: comC

50. Sulfopyruvate decarboxylase
   H [extracellular space] + 3-sulfopyruvate [cytosol] → CO2 [cytosol] + sulfoacetaldehyde [cytosol]
   Genes: comD or comE

51. Acetohydroxybutanoate_synthase
   H [extracellular space] + Pyruvate [cytosol] + 2-Oxobutyrate [cytosol] → CO2 [cytosol] + 2-Aceto-2-hydroxybutanoate [cytosol]
   Genes: MMP_RS03415 or ilvN

52. Acetohydroxy_acid_isomeroreductase
   NADPH [cytosol] + H [extracellular space] + 2-Aceto-2-hydroxybutanoate [cytosol] → NADP [cytosol] + 2_3-Dihydroxy-3-methylvalerate [cytosol]
   Genes: ilvC

53. magnesium transport in/out via permease (no H+), EC 1.A.35.-.-
   Mg [cytosol] ⇌ Mg [extracellular space]
   Genes: fig|267377.1.peg.711 or fig|267377.1.peg.1108

54. magnesium transport via ABC system, EC 3.6.3.2, 7.2.2.m
   H2O [cytosol] + Mg [extracellular space] + ATP [cytosol] → H [cytosol] + Mg [cytosol] + Phosphate [cytosol] + ADP [cytosol]
   Genes: unknown gene

Genes: fig|267377.1.peg.711, fig|267377.1.peg.1108, fig|267377.1.peg.1098, fig|267377.1.peg.345, fig|267377.1.peg.1095, fig|267377.1.peg.1097, fig|267377.1.peg.1096, fig|267377.1.peg.1430, fig|267377.1.peg.1599, fig|267377.1.peg.1260, fig|267377.1.peg.1700, fig|267377.1.peg.220, fig|267377.1.peg.221, fig|267377.1.peg.868, fig|267377.1.peg.866, fig|267377.1.peg.666, fig|267377.1.peg.1224, fig|267377.1.peg.689, fig|267377.1.peg.630, fig|267377.1.peg.1301, fig|267377.1.peg.789, fig|267377.1.peg.529, fig|267377.1.peg.663, fig|267377.1.peg.864, fig|267377.1.peg.679, fig|267377.1.peg.587, fig|267377.1.peg.707, fig|267377.1.peg.681, fig|267377.1.peg.110, fig|267377.1.peg.1518, fig|267377.1.peg.1165, fig|267377.1.peg.68, fig|267377.1.peg.65, MMP_RS00460, MMP_RS00465, MMP_RS00470, MMP_RS02630, MMP_RS06685, hmd, comD, comE, comC, MMP_RS07845, MMP_RS05265, MMP_RS03415, ilvN, ilvC